A KEGG organism pathway
Organism: Pseudomonas chlororaphis subsp. piscium (Prokaryotes > Bacteria > other Gammaproteobacteria > Pseudomonas)
Genes are placed on KEGG's reference pathway by orthology. The organism may not use every step.
Only part of this genome's gene assignments is listed here. (part 9 of 9)

Further reactions:
  ITP <=> IDP. ATP + IDP <=> ADP + ITP (R00722, EC 2.7.4.6). Catalysed by nucleoside-diphosphate kinase: C4K32_5068.
  Ethanol <=> Acetaldehyde. Ethanol + NADP+ <=> Acetaldehyde + NADPH + H+ (R00746, EC 1.1.1.2). Catalysed by alcohol dehydrogenase (NADP+): C4K32_1902, C4K32_3613.
  Ethanol <=> Acetaldehyde. Ethanol + NAD+ <=> Acetaldehyde + NADH + H+ (R00754, EC 1.1.1.1). Catalysed by S-(hydroxymethyl)glutathione dehydrogenase / alcohol dehydrogenase: C4K32_1271; alcohol dehydrogenase: C4K32_1468.
  Mannitol <=> D-Fructose. Mannitol + NAD+ <=> D-Fructose + NADH + H+ (R00868, EC 1.1.1.67). Catalysed by mannitol 2-dehydrogenase: C4K32_3060.
  D-Ribose <=> D-Ribose 5-phosphate. ATP + D-Ribose <=> ADP + D-Ribose 5-phosphate (R01051, EC 2.7.1.15). Catalysed by ribokinase: C4K32_2144.
  ADP-ribose <=> D-Ribose 5-phosphate. ADP-ribose + H2O <=> AMP + D-Ribose 5-phosphate (R01054, EC 3.6.1.13, 3.6.1.-). Catalysed by ADP-ribose diphosphatase: C4K32_0548; ADP compounds hydrolase: C4K32_0317.
  2-Oxosuccinamate <=> Oxaloacetate. 2-Oxosuccinamate + H2O <=> Oxaloacetate + Ammonia (R00348, EC 3.5.1.3). Catalysed by omega-amidase: C4K32_5058.
  5-Methylcytosine <=> Thymine. 5-Methylcytosine + H2O <=> Thymine + Ammonia (R01411, EC 3.5.4.1). Catalysed by cytosine/creatinine deaminase: C4K32_4110.
  Cob(I)alamin <=> Cobamide coenzyme. ATP + Cob(I)alamin <=> Triphosphate + Cobamide coenzyme (R01492, EC 2.5.1.17). Catalysed by cob(I)alamin adenosyltransferase: C4K32_4878; cob(I)alamin adenosyltransferase: C4K32_4612.
  2-Amino-2-deoxy-D-gluconate <=> 2-Dehydro-3-deoxy-D-gluconate. 2-Amino-2-deoxy-D-gluconate <=> 2-Dehydro-3-deoxy-D-gluconate + Ammonia (R01544, EC 4.3.1.9). Catalysed by glucosaminate ammonia-lyase: C4K32_1027.
  Deoxycytidine <=> dCMP. dCMP + H2O <=> Deoxycytidine + Orthophosphate (R01664, EC 3.1.3.5). Catalysed by 5'-nucleotidase: C4K32_4429; 5'/3'-nucleotidase: C4K32_1275.
  (R)-S-Lactoylglutathione <=> (R)-Lactate. (R)-S-Lactoylglutathione + H2O <=> Glutathione + (R)-Lactate (R01736, EC 3.1.2.6). Catalysed by hydroxyacylglutathione hydrolase: C4K32_2802, C4K32_5180.
  2-Keto-D-gluconic acid <=> D-Gluconic acid. D-Gluconic acid + NADP+ <=> 2-Keto-D-gluconic acid + NADPH + H+ (R01739, EC 1.1.1.215). Catalysed by glyoxylate/hydroxypyruvate/2-ketogluconate reductase: C4K32_1076.
  2-Keto-D-gluconic acid <=> D-Gluconic acid. D-Gluconic acid + FAD <=> 2-Keto-D-gluconic acid + FADH2 (R01741, EC 1.1.99.3). Catalysed by gluconate 2-dehydrogenase alpha chain: C4K32_0053; gluconate 2-dehydrogenase gamma chain: C4K32_0052.
  O-Acetyl-L-homoserine <=> L-Homoserine. Acetyl-CoA + L-Homoserine <=> CoA + O-Acetyl-L-homoserine (R01776, EC 2.3.1.31). Catalysed by homoserine O-acetyltransferase/O-succinyltransferase: C4K32_5922.
  Quinate <=> 3-Dehydroquinate. Quinate + NAD+ <=> 3-Dehydroquinate + NADH + H+ (R01872, EC 1.1.1.24). Catalysed by quinate/shikimate dehydrogenase (NAD+): C4K32_5464.
  Quinate <=> 3-Dehydroquinate. Quinate + PQQ <=> PQQH2 + 3-Dehydroquinate (R01873, EC 1.1.5.8). Catalysed by quinate dehydrogenase (quinone): C4K32_5758.
  Imidazole-4-acetaldehyde <=> Imidazole-4-acetate. Imidazole-4-acetaldehyde + NAD+ + H2O <=> Imidazole-4-acetate + NADH + H+ (R04065, EC 1.2.1.3). Catalysed by aldehyde dehydrogenase (NAD+): C4K32_2623, C4K32_2708.
  N-Methylhistamine <=> Methylimidazole acetaldehyde. N-Methylhistamine + H2O + Oxygen <=> Methylimidazole acetaldehyde + Ammonia + Hydrogen peroxide (R04674, EC 1.4.3.4). Catalysed by monoamine oxidase: C4K32_3146, C4K32_3217.
  Nicotinamide-beta-riboside <=> Nicotinamide D-ribonucleotide. Nicotinamide D-ribonucleotide + H2O <=> Nicotinamide-beta-riboside + Orthophosphate (R02323, EC 3.1.3.5). Catalysed by 5'-nucleotidase: C4K32_4429; 5'/3'-nucleotidase: C4K32_1275.
  Nicotinamide D-ribonucleotide <=> NAD+. NAD+ + H2O <=> AMP + Nicotinamide D-ribonucleotide (R00103, EC 3.6.1.22, 3.6.1.9). Catalysed by NAD+ diphosphatase: C4K32_3407; nucleoside triphosphate diphosphatase: C4K32_4626.
  Nicotinamide D-ribonucleotide <=> NAD+. ATP + Nicotinamide D-ribonucleotide <=> Diphosphate + NAD+ (R00137, EC 2.7.7.18). Catalysed by nicotinate-nucleotide adenylyltransferase: C4K32_5533.
  Nicotinamide D-ribonucleotide <=> Nicotinate D-ribonucleotide. Nicotinamide D-ribonucleotide + H2O <=> Nicotinate D-ribonucleotide + Ammonia (R02322, EC 3.5.1.42). Catalysed by nicotinamide-nucleotide amidase: C4K32_1325.
  Deoxyuridine <=> dUMP. dUMP + H2O <=> Deoxyuridine + Orthophosphate (R02102, EC 3.1.3.5). Catalysed by 5'-nucleotidase: C4K32_4429; 5'/3'-nucleotidase: C4K32_1275.
  (R)-Lactaldehyde <=> Methylglyoxal. (R)-Lactaldehyde + NAD+ <=> Methylglyoxal + NADH + H+ (R02527, EC 1.1.1.79). Catalysed by glyoxylate/hydroxypyruvate reductase: C4K32_4312.
  (R)-S-Lactoylglutathione <=> Methylglyoxal. (R)-S-Lactoylglutathione <=> Glutathione + Methylglyoxal (R02530, EC 4.4.1.5). Catalysed by lactoylglutathione lyase: C4K32_2410, C4K32_3470.
  2-Keto-D-gluconic acid <=> 6-Phospho-2-dehydro-D-gluconate. ATP + 2-Keto-D-gluconic acid <=> ADP + 6-Phospho-2-dehydro-D-gluconate (R02658, EC 2.7.1.13). Catalysed by dehydrogluconokinase: C4K32_3425.
  6-Phospho-2-dehydro-D-gluconate <=> 6-Phospho-D-gluconate. 6-Phospho-D-gluconate + NAD+ <=> 6-Phospho-2-dehydro-D-gluconate + NADH + H+ (R02032, EC 1.1.1.43). Catalysed by phosphogluconate 2-dehydrogenase: C4K32_3427.
  6-Phospho-2-dehydro-D-gluconate <=> 6-Phospho-D-gluconate. 6-Phospho-D-gluconate + NADP+ <=> 6-Phospho-2-dehydro-D-gluconate + NADPH + H+ (R02034, EC 1.1.1.43). Catalysed by phosphogluconate 2-dehydrogenase: C4K32_3427.
  beta-D-Fructose 6-phosphate <=> alpha-D-Glucose 6-phosphate. alpha-D-Glucose 6-phosphate <=> beta-D-Fructose 6-phosphate (R02740, EC 5.3.1.9). Catalysed by glucose-6-phosphate isomerase: C4K32_5351.
  2-Deoxy-D-ribose 5-phosphate <=> Deoxyribose. 2-Deoxy-D-ribose 5-phosphate + ADP <=> Deoxyribose + ATP (R02750, EC 2.7.1.15). Catalysed by ribokinase: C4K32_2144.
  3-Oxoacyl-[acyl-carrier protein] <=> (3R)-3-Hydroxyacyl-[acyl-carrier protein]. (3R)-3-Hydroxyacyl-[acyl-carrier protein] + NADP+ <=> 3-Oxoacyl-[acyl-carrier protein] + NADPH + H+ (R02767, EC 1.1.1.100). Catalysed by 3-oxoacyl-[acyl-carrier protein] reductase: C4K32_0279, C4K32_0476, C4K32_0762, C4K32_1455, C4K32_1881, C4K32_1939, C4K32_3226, C4K32_3340, C4K32_4951.
  (3R)-3-Hydroxyacyl-[acyl-carrier protein] <=> trans-2,3-Dehydroacyl-[acyl-carrier protein]. (3R)-3-Hydroxyacyl-[acyl-carrier protein] <=> trans-2,3-Dehydroacyl-[acyl-carrier protein] + H2O (R10208, EC 4.2.1.59). Catalysed by 3-hydroxyacyl-[acyl-carrier protein] dehydratase / trans-2-decenoyl-[acyl-carrier protein] isomerase: C4K32_1818; 3-hydroxyacyl-[acyl-carrier-protein] dehydratase: C4K32_1257.
  UDP-N-acetylmuramoyl-L-alanine <=> UDP-N-acetylmuramoyl-L-alanyl-D-glutamate. ATP + UDP-N-acetylmuramoyl-L-alanine + D-Glutamate <=> ADP + Orthophosphate + UDP-N-acetylmuramoyl-L-alanyl-D-glutamate (R02783, EC 6.3.2.9). Catalysed by UDP-N-acetylmuramoylalanine--D-glutamate ligase: C4K32_5152.
  UDP-N-acetylmuramoyl-L-alanyl-gamma-D-glutamyl-L-lysine <=> UDPMurNAc(oyl-L-Ala-D-gamma-Glu-L-Lys-D-Ala-D-Ala). ATP + UDP-N-acetylmuramoyl-L-alanyl-gamma-D-glutamyl-L-lysine + D-Alanyl-D-alanine <=> ADP + Orthophosphate + UDPMurNAc(oyl-L-Ala-D-gamma-Glu-L-Lys-D-Ala-D-Ala) (R04573, EC 6.3.2.10). Catalysed by UDP-N-acetylmuramoyl-tripeptide--D-alanyl-D-alanine ligase: C4K32_5154.
  UDPMurNAc(oyl-L-Ala-D-gamma-Glu-L-Lys-D-Ala-D-Ala) <=> MurAc(oyl-L-Ala-D-gamma-Glu-L-Lys-D-Ala-D-Ala)-diphospho-undecaprenol. UDPMurNAc(oyl-L-Ala-D-gamma-Glu-L-Lys-D-Ala-D-Ala) + di-trans,poly-cis-Undecaprenyl phosphate <=> UMP + MurAc(oyl-L-Ala-D-gamma-Glu-L-Lys-D-Ala-D-Ala)-diphospho-undecaprenol (R05629, EC 2.7.8.13). Catalysed by phospho-N-acetylmuramoyl-pentapeptide-transferase: C4K32_5153.
  MurAc(oyl-L-Ala-D-gamma-Glu-L-Lys-D-Ala-D-Ala)-diphospho-undecaprenol <=> Undecaprenyl-diphospho-N-acetylmuramoyl-(N-acetylglucosamine)-L-alanyl-gamma-D-glutamyl-L-lysyl-D-alanyl-D-alanine. MurAc(oyl-L-Ala-D-gamma-Glu-L-Lys-D-Ala-D-Ala)-diphospho-undecaprenol + UDP-N-acetyl-alpha-D-glucosamine <=> Undecaprenyl-diphospho-N-acetylmuramoyl-(N-acetylglucosamine)-L-alanyl-gamma-D-glutamyl-L-lysyl-D-alanyl-D-alanine + UDP (R05662, EC 2.4.1.227). Catalysed by UDP-N-acetylglucosamine--N-acetylmuramyl-(pentapeptide) pyrophosphoryl-undecaprenol N-acetylglucosamine transferase: C4K32_5150.
  XTP <=> Xanthosine 5'-phosphate. XTP + H2O <=> Xanthosine 5'-phosphate + Diphosphate (R02720, EC 3.6.1.66). Catalysed by XTP/dITP diphosphohydrolase: C4K32_5925.
  5-Hydroxyindoleacetaldehyde <=> Serotonin. Serotonin + H2O + Oxygen <=> 5-Hydroxyindoleacetaldehyde + Ammonia + Hydrogen peroxide (R02908, EC 1.4.3.4). Catalysed by monoamine oxidase: C4K32_3146, C4K32_3217.
  Pantetheine <=> Pantetheine 4'-phosphate. ATP + Pantetheine <=> ADP + Pantetheine 4'-phosphate (R02971, EC 2.7.1.33). Catalysed by type III pantothenate kinase: C4K32_5660.
  UDP-N-acetylmuramoyl-L-alanine <=> UDP-N-acetylmuramate. ATP + UDP-N-acetylmuramate + L-Alanine <=> ADP + Orthophosphate + UDP-N-acetylmuramoyl-L-alanine (R03193, EC 6.3.2.8). Catalysed by UDP-N-acetylmuramate--alanine ligase: C4K32_5149.
  4-Trimethylammoniobutanal <=> 4-Trimethylammoniobutanoate. 4-Trimethylammoniobutanal + NAD+ + H2O <=> 4-Trimethylammoniobutanoate + NADH + H+ (R03283, EC 1.2.1.3). Catalysed by aldehyde dehydrogenase (NAD+): C4K32_2623, C4K32_2708.
  4-Trimethylammoniobutanoate <=> Carnitine. 4-Trimethylammoniobutanoate + 2-Oxoglutarate + Oxygen <=> Carnitine + Succinate + CO2 (R02397, EC 1.14.11.1). Catalysed by gamma-butyrobetaine dioxygenase: C4K32_5836.
  3-Hydroxyphenylacetate <=> 3,4-Dihydroxyphenylacetate. 3-Hydroxyphenylacetate + Oxygen + NADH + H+ <=> 3,4-Dihydroxyphenylacetate + NAD+ + H2O (R03299, EC 1.14.14.9). Catalysed by 4-hydroxyphenylacetate 3-monooxygenase: C4K32_3430; flavin reductase (NADH): C4K32_3431.
  2-Carboxy-2,5-dihydro-5-oxofuran-2-acetate <=> 3-Carboxy-cis,cis-muconate (R03307, EC 5.5.1.2). Catalysed by 3-carboxy-cis,cis-muconate cycloisomerase: C4K32_1417.
  2-Carboxy-2,5-dihydro-5-oxofuran-2-acetate <=> 2-Oxo-2,3-dihydrofuran-5-acetate. 2-Carboxy-2,5-dihydro-5-oxofuran-2-acetate <=> 2-Oxo-2,3-dihydrofuran-5-acetate + CO2 (R03470, EC 4.1.1.44). Catalysed by 4-carboxymuconolactone decarboxylase: C4K32_0974, C4K32_1419.
  3'-AMP <=> Adenosine. 3'-AMP + H2O <=> Adenosine + Orthophosphate (R01562, EC 3.1.3.6). Catalysed by 5'/3'-nucleotidase: C4K32_1275.
  3'-UMP <=> Uridine. 3'-UMP + H2O <=> Uridine + Orthophosphate (R01877, EC 3.1.3.6). Catalysed by 5'/3'-nucleotidase: C4K32_1275.
  Cyanate <=> Carbamate. Cyanate + H+ + HCO3- <=> CO2 + Carbamate (R03546, EC 4.2.1.104). Catalysed by cyanate lyase: C4K32_1551.
  Carbamate <=> Carbamoyl phosphate. ATP + Carbamate <=> ADP + Carbamoyl phosphate (R01395, EC 2.7.2.2, 6.3.5.5). Catalysed by carbamate kinase: C4K32_4824; carbamoyl-phosphate synthase large subunit: C4K32_0877; carbamoyl-phosphate synthase small subunit: C4K32_0876.
  D-Allose 6-phosphate <=> D-Allulose 6-phosphate (R09030, EC 5.3.1.6). Catalysed by ribose 5-phosphate isomerase B: C4K32_3779.
  Hydrogen selenide <=> Selenophosphoric acid. ATP + Hydrogen selenide + H2O <=> AMP + Selenophosphoric acid + Orthophosphate (R03595, EC 2.7.9.3). Catalysed by selenide, water dikinase: C4K32_2253.
  Glutaminyl-tRNA <=> L-Glutamine. ATP + L-Glutamine + tRNA(Gln) <=> AMP + Diphosphate + Glutaminyl-tRNA (R03652, EC 6.1.1.18). Catalysed by glutaminyl-tRNA synthetase: C4K32_4008.
  5,6-Dihydroxyindole <=> Indole-5,6-quinone. 2 5,6-Dihydroxyindole + Oxygen <=> 2 Indole-5,6-quinone + 2 H2O (R04884, EC 1.14.18.1). Catalysed by tyrosinase: C4K32_2614.
  Aminoacetone <=> Methylglyoxal. Aminoacetone + H2O + Oxygen <=> Methylglyoxal + Ammonia + Hydrogen peroxide (R02529, EC 1.4.3.4). Catalysed by monoamine oxidase: C4K32_3146, C4K32_3217.
  Glutaminyl-tRNA <=> L-Glutamyl-tRNA(Gln). Glutaminyl-tRNA + L-Glutamate + Orthophosphate + ADP <=> L-Glutamyl-tRNA(Gln) + L-Glutamine + ATP + H2O (R03905, EC 6.3.5.7). Catalysed by aspartyl-tRNA(Asn)/glutamyl-tRNA(Gln) amidotransferase subunit A: C4K32_3834; aspartyl-tRNA(Asn)/glutamyl-tRNA(Gln) amidotransferase subunit B: C4K32_0977; aspartyl-tRNA(Asn)/glutamyl-tRNA(Gln) amidotransferase subunit C: C4K32_0979.
  3'-CMP <=> Cytidine. 3'-CMP + H2O <=> Cytidine + Orthophosphate (R02370, EC 3.1.3.6). Catalysed by 5'/3'-nucleotidase: C4K32_1275.
  2-Hydroxyglutarate <=> 2-Hydroxyglutaryl-CoA. Acetyl-CoA + 2-Hydroxyglutarate <=> Acetate + 2-Hydroxyglutaryl-CoA (R04000, EC 2.8.3.12). Catalysed by glutaconate CoA-transferase, subunit A: C4K32_1411; glutaconate CoA-transferase, subunit B: C4K32_1412.
  3-Hydroxyisovaleryl-CoA <=> 3-Methylcrotonyl-CoA. 3-Hydroxyisovaleryl-CoA <=> 3-Methylcrotonyl-CoA + H2O (R04137, EC 4.2.1.17). Catalysed by enoyl-CoA hydratase: C4K32_0393, C4K32_2993, C4K32_3072; 3-hydroxyacyl-CoA dehydrogenase / enoyl-CoA hydratase / 3-hydroxybutyryl-CoA epimerase: C4K32_1921; 3-hydroxyacyl-CoA dehydrogenase / enoyl-CoA hydratase / 3-hydroxybutyryl-CoA epimerase / enoyl-CoA isomerase: C4K32_2036.
  2-Aminoethylphosphonate <=> Phosphonoacetaldehyde. 2-Aminoethylphosphonate + Pyruvate <=> Phosphonoacetaldehyde + L-Alanine (R04152, EC 2.6.1.37). Catalysed by 2-aminoethylphosphonate-pyruvate transaminase: C4K32_4050.
  (2S,3S)-3-Hydroxy-2-methylbutanoyl-CoA <=> 2-Methylacetoacetyl-CoA. (2S,3S)-3-Hydroxy-2-methylbutanoyl-CoA + NAD+ <=> 2-Methylacetoacetyl-CoA + NADH + H+ (R04203, EC 1.1.1.35). Catalysed by 3-hydroxyacyl-CoA dehydrogenase / enoyl-CoA hydratase / 3-hydroxybutyryl-CoA epimerase: C4K32_1921; 3-hydroxyacyl-CoA dehydrogenase / enoyl-CoA hydratase / 3-hydroxybutyryl-CoA epimerase / enoyl-CoA isomerase: C4K32_2036.
  (2S,3S)-3-Hydroxy-2-methylbutanoyl-CoA <=> 2-Methylbut-2-enoyl-CoA. (2S,3S)-3-Hydroxy-2-methylbutanoyl-CoA <=> 2-Methylbut-2-enoyl-CoA + H2O (R04204, EC 4.2.1.17). Catalysed by enoyl-CoA hydratase: C4K32_0393, C4K32_2993, C4K32_3072; 3-hydroxyacyl-CoA dehydrogenase / enoyl-CoA hydratase / 3-hydroxybutyryl-CoA epimerase: C4K32_1921; 3-hydroxyacyl-CoA dehydrogenase / enoyl-CoA hydratase / 3-hydroxybutyryl-CoA epimerase / enoyl-CoA isomerase: C4K32_2036.
  2-Methylbut-2-enoyl-CoA <=> (S)-2-Methylbutanoyl-CoA. (S)-2-Methylbutanoyl-CoA + Acceptor <=> 2-Methylbut-2-enoyl-CoA + Reduced acceptor (R03172, EC 1.3.8.1, 1.3.8.7). Catalysed by butyryl-CoA dehydrogenase: C4K32_3071; acyl-CoA dehydrogenase: C4K32_2598.
  O-1-Alk-1-enyl-2-acyl-sn-glycero-3-phosphoethanolamine <=> 1-Alkenyl-2-acylglycerol. O-1-Alk-1-enyl-2-acyl-sn-glycero-3-phosphoethanolamine + H2O <=> 1-Alkenyl-2-acylglycerol + Ethanolamine phosphate (R07381, EC 3.1.4.3). Catalysed by phospholipase C: C4K32_3271.
  5-Hydroxyindoleacetaldehyde <=> 5-Hydroxyindoleacetate. 5-Hydroxyindoleacetaldehyde + NAD+ + H2O <=> 5-Hydroxyindoleacetate + H+ + NADH (R04903, EC 1.2.1.3). Catalysed by aldehyde dehydrogenase (NAD+): C4K32_2623, C4K32_2708.
  5-Hydroxykynurenamine <=> 4,6-Dihydroxyquinoline. 5-Hydroxykynurenamine + H2O + Oxygen <=> 4,6-Dihydroxyquinoline + Ammonia + Hydrogen peroxide + H2O (R04908, EC 1.4.3.4). Catalysed by monoamine oxidase: C4K32_3146, C4K32_3217.
  Se-Methyl-L-selenocysteine <=> Methaneselenol. Se-Methyl-L-selenocysteine + H2O <=> Pyruvate + Ammonia + Methaneselenol (R09366, EC 4.4.1.1). Catalysed by cystathionine gamma-lyase: C4K32_1811.
  Selenohomocysteine <=> L-Selenomethionine. Selenohomocysteine + 5-Methyltetrahydropteroyltri-L-glutamate <=> L-Selenomethionine + Tetrahydropteroyltri-L-glutamate (R09365, EC 2.1.1.13, 2.1.1.14). Catalysed by 5-methyltetrahydrofolate--homocysteine methyltransferase: C4K32_3805; 5-methyltetrahydropteroyltriglutamate--homocysteine methyltransferase: C4K32_5003.
  L-Selenomethionine <=> Methaneselenol. L-Selenomethionine + H2O <=> Methaneselenol + Ammonia + 2-Oxobutanoate (R04770, EC 4.4.1.1). Catalysed by cystathionine gamma-lyase: C4K32_1811.
  L-Selenomethionine <=> Selenomethionyl-tRNA(Met). ATP + L-Selenomethionine + tRNA(Met) <=> AMP + Diphosphate + Selenomethionyl-tRNA(Met) (R04773, EC 6.1.1.10). Catalysed by methionyl-tRNA synthetase: C4K32_4953.
  Guanosine 3'-phosphate <=> Guanosine. Guanosine 3'-phosphate + H2O <=> Guanosine + Orthophosphate (R02148, EC 3.1.3.6). Catalysed by 5'/3'-nucleotidase: C4K32_1275.
  trans-3-Chloroacrylic acid <=> trans-3-Chloroallyl aldehyde. trans-3-Chloroallyl aldehyde + H2O <=> trans-3-Chloroacrylic acid + 2 H+ (R05237, EC 1.2.1.3). Catalysed by aldehyde dehydrogenase (NAD+): C4K32_2623, C4K32_2708.
  trans-3-Chloroallyl aldehyde <=> trans-3-Chloro-2-propene-1-ol. trans-3-Chloro-2-propene-1-ol + NAD+ <=> trans-3-Chloroallyl aldehyde + NADH + H+ (R05233, EC 1.1.1.1). Catalysed by S-(hydroxymethyl)glutathione dehydrogenase / alcohol dehydrogenase: C4K32_1271; alcohol dehydrogenase: C4K32_1468.
  cis-3-Chloroacrylic acid <=> cis-3-Chloroallyl aldehyde. cis-3-Chloroallyl aldehyde + H2O <=> cis-3-Chloroacrylic acid + 2 H+ (R05238, EC 1.2.1.3). Catalysed by aldehyde dehydrogenase (NAD+): C4K32_2623, C4K32_2708.
  cis-3-Chloroallyl aldehyde <=> cis-3-Chloro-2-propene-1-ol. cis-3-Chloro-2-propene-1-ol + NAD+ <=> cis-3-Chloroallyl aldehyde + NADH + H+ (R05234, EC 1.1.1.1). Catalysed by S-(hydroxymethyl)glutathione dehydrogenase / alcohol dehydrogenase: C4K32_1271; alcohol dehydrogenase: C4K32_1468.
  Chloroacetic acid <=> Chloroacetaldehyde. Chloroacetaldehyde + NAD+ + H2O <=> Chloroacetic acid + NADH + H+ (R05286, EC 1.2.1.3). Catalysed by aldehyde dehydrogenase (NAD+): C4K32_2623, C4K32_2708.
  cis-2-Chloro-4-carboxymethylenebut-2-en-1,4-olide <=> 2-Chloromaleylacetate. cis-2-Chloro-4-carboxymethylenebut-2-en-1,4-olide + H2O <=> 2-Chloromaleylacetate (R05511, EC 3.1.1.45). Catalysed by carboxymethylenebutenolidase: C4K32_2370.
  D-Galactarate <=> 5-Dehydro-4-deoxy-D-glucarate. D-Galactarate <=> 5-Dehydro-4-deoxy-D-glucarate + H2O (R05608, EC 4.2.1.42). Catalysed by galactarate dehydratase: C4K32_0972.
  Cobalt-precorrin 3 <=> Cobalt-precorrin 4. Cobalt-precorrin 3 + S-Adenosyl-L-methionine <=> Cobalt-precorrin 4 + S-Adenosyl-L-homocysteine (R05809, EC 2.1.1.131). Catalysed by cobalt-precorrin 5A hydrolase / cobalt-factor III methyltransferase / precorrin-3B C17-methyltransferase: C4K32_0667.
  2-Fluorobenzoate <=> 2-Fluorocyclohexadiene-cis,cis-1,2-diol-1-carboxylate. 2-Fluorobenzoate + NADH + H+ + Oxygen <=> 2-Fluorocyclohexadiene-cis,cis-1,2-diol-1-carboxylate + NAD+ (R08100, EC 1.14.12.10). Catalysed by benzoate/toluate 1,2-dioxygenase subunit alpha: C4K32_4173; benzoate/toluate 1,2-dioxygenase subunit beta: C4K32_4172; benzoate/toluate 1,2-dioxygenase reductase component: C4K32_4171.
  3-Fluorobenzoate <=> 5-Fluorocyclohexadiene-cis,cis-1,2-diol-1-carboxylate. 3-Fluorobenzoate + NADH + H+ + Oxygen <=> 5-Fluorocyclohexadiene-cis,cis-1,2-diol-1-carboxylate + NAD+ (R08109, EC 1.14.12.10). Catalysed by benzoate/toluate 1,2-dioxygenase subunit alpha: C4K32_4173; benzoate/toluate 1,2-dioxygenase subunit beta: C4K32_4172; benzoate/toluate 1,2-dioxygenase reductase component: C4K32_4171.
  5-Fluorocyclohexadiene-cis,cis-1,2-diol-1-carboxylate <=> 4-Fluorocatechol. 5-Fluorocyclohexadiene-cis,cis-1,2-diol-1-carboxylate + NAD+ <=> 4-Fluorocatechol + NADH + CO2 + H+ (R08112, EC 1.3.1.25). Catalysed by dihydroxycyclohexadiene carboxylate dehydrogenase: C4K32_4170.
  4-Fluorocatechol <=> 3-Fluoro-cis,cis-muconate. 4-Fluorocatechol + Oxygen <=> 3-Fluoro-cis,cis-muconate (R08115, EC 1.13.11.1). Catalysed by catechol 1,2-dioxygenase: C4K32_4175.
  3-Fluoro-cis,cis-muconate <=> 4-Fluoromuconolactone (R08116, EC 5.5.1.1). Catalysed by muconate cycloisomerase: C4K32_4177.
  4-Fluoromuconolactone <=> 2-Maleylacetate. 4-Fluoromuconolactone + H2O <=> 2-Maleylacetate + Hydrofluoric acid (R08121, EC 3.1.1.45). Catalysed by carboxymethylenebutenolidase: C4K32_2370.
  4-Fluorobenzoate <=> 4-Fluorocyclohexadiene-cis,cis-1,2-diol-1-carboxylate. 4-Fluorobenzoate + NADH + H+ + Oxygen <=> 4-Fluorocyclohexadiene-cis,cis-1,2-diol-1-carboxylate + NAD+ (R08110, EC 1.14.12.10). Catalysed by benzoate/toluate 1,2-dioxygenase subunit alpha: C4K32_4173; benzoate/toluate 1,2-dioxygenase subunit beta: C4K32_4172; benzoate/toluate 1,2-dioxygenase reductase component: C4K32_4171.
  4-Fluorocyclohexadiene-cis,cis-1,2-diol-1-carboxylate <=> 4-Fluorocatechol. 4-Fluorocyclohexadiene-cis,cis-1,2-diol-1-carboxylate + NAD+ <=> 4-Fluorocatechol + NADH + CO2 + H+ (R08113, EC 1.3.1.25). Catalysed by dihydroxycyclohexadiene carboxylate dehydrogenase: C4K32_4170.
  Ethanol <=> Acetaldehyde. Ethanol + Ubiquinone <=> Acetaldehyde + Ubiquinol (R09479, EC 1.1.5.5). Catalysed by alcohol dehydrogenase (quinone), cytochrome c subunit: C4K32_0054.
  FADH2 <=> FAD. FADH2 + NAD+ <=> FAD + NADH + H+ (R09748, EC 1.5.1.36). Catalysed by flavin reductase (NADH): C4K32_3431.
  Reduced riboflavin <=> Riboflavin. Reduced riboflavin + NAD+ <=> Riboflavin + NADH + H+ (R09750, EC 1.5.1.36). Catalysed by flavin reductase (NADH): C4K32_3431.
  1D-chiro-Inositol <=> 1-Keto-D-chiro-inositol. 1D-chiro-Inositol + NAD+ <=> 1-Keto-D-chiro-inositol + NADH + H+ (R09951, EC 1.1.1.369). Catalysed by myo-inositol 2-dehydrogenase / D-chiro-inositol 1-dehydrogenase: C4K32_2534.
  1-Keto-D-chiro-inositol <=> 2,4,6/3,5-Pentahydroxycyclohexanone (R09952, EC 5.3.99.11). Catalysed by 2-keto-myo-inositol isomerase: C4K32_2532.
  Linamarin <=> Acetone cyanohydrin. Linamarin + H2O <=> Acetone cyanohydrin + beta-D-Glucose (R10040, EC 3.2.1.21). Catalysed by beta-glucosidase: C4K32_1442.
  (2-Amino-1-hydroxyethyl)phosphonate <=> Glycine. (2-Amino-1-hydroxyethyl)phosphonate + Oxygen <=> Glycine + Orthophosphate (R10722, EC 1.13.11.78). Catalysed by 2-amino-1-hydroxyethylphosphonate dioxygenase (glycine-forming): C4K32_5961.
  L-Allothreonine <=> L-2-Amino-3-oxobutanoic acid. L-Allothreonine + NADP+ <=> L-2-Amino-3-oxobutanoic acid + NADPH + H+ (R10851, EC 1.1.1.381). Catalysed by 3-hydroxy acid dehydrogenase / malonic semialdehyde reductase: C4K32_0616.
  (S)-2-Aminobutanoate <=> 2-Oxobutanoate. (S)-2-Aminobutanoate + 2-Oxoglutarate <=> 2-Oxobutanoate + L-Glutamate (R10991, EC 2.6.1.42). Catalysed by branched-chain amino acid aminotransferase: C4K32_2457.
  (S)-2-Aminobutanoate <=> gamma-L-Glutamyl-L-2-aminobutyrate. ATP + L-Glutamate + (S)-2-Aminobutanoate <=> ADP + Orthophosphate + gamma-L-Glutamyl-L-2-aminobutyrate (R10993, EC 6.3.2.2). Catalysed by glutamate---cysteine ligase: C4K32_0290.
  gamma-L-Glutamyl-L-2-aminobutyrate <=> Ophthalmate. ATP + gamma-L-Glutamyl-L-2-aminobutyrate + Glycine <=> ADP + Orthophosphate + Ophthalmate (R10994, EC 6.3.2.3). Catalysed by glutathione synthase: C4K32_5908.
  H. pylori KDO2-lipid IVA <=> Stearoyl-KDO2-lipid IVA. Octadecanoyl-[acyl-carrier protein] + H. pylori KDO2-lipid IVA <=> Stearoyl-KDO2-lipid IVA + Acyl-carrier protein (R12193, EC 2.3.1.-). Catalysed by Kdo2-lipid IVA lauroyltransferase/acyltransferase: C4K32_0015, C4K32_4555.
  Acyl-[acyl-carrier protein] <=> Acyl phosphate. Acyl-[acyl-carrier protein] + Orthophosphate <=> Acyl phosphate + Acyl-carrier protein (R12240, EC 2.3.1.274). Catalysed by phosphate acyltransferase: C4K32_1879.
  Daidzin <=> Daidzein. Daidzin + H2O <=> Daidzein + beta-D-Glucose (R13051, EC 3.2.1.21). Catalysed by beta-glucosidase: C4K32_1442.
  2-Aminoethylphosphonate <=> Phosphonoacetaldehyde. 2-Aminoethylphosphonate + Oxygen + H2O <=> Phosphonoacetaldehyde + Ammonia + Hydrogen peroxide (R13389, EC 1.5.3.27). Catalysed by 2-(methylaminoethyl)phosphonate oxidase: C4K32_5962.
  Acyl-[acyl-carrier protein] + Malonyl-[acyl-carrier protein] <=> 3-Oxoacyl-[acyl-carrier protein] + CO2 + Acyl-carrier protein (R02768, EC 2.3.1.179, 2.3.1.41). Catalysed by 3-oxoacyl-[acyl-carrier-protein] synthase I: C4K32_0478, C4K32_1817, C4K32_3670; 3-oxoacyl-[acyl-carrier-protein] synthase II: C4K32_0475, C4K32_1883, C4K32_2176.

Other genes on the map:
  C4K32_2015: Cytochrome c oxidase (cbb3-type) subunit CcoN [K00404; EC 7.1.1.9]
  C4K32_2013: Cytochrome c oxidase (cbb3-type) subunit CcoQ [K00407]
  C4K32_2017: Cytochrome c oxidase (cbb3-type) subunit CcoQ [K00407]
  C4K32_5169: ubiquinol-cytochrome c reductase iron-sulfur subunit [K00411; EC 7.1.1.8]
  C4K32_5168: ubiquinol-cytochrome c reductase cytochrome b subunit [K00412]
  C4K32_5167: ubiquinol-cytochrome c reductase cytochrome c1 subunit [K00413]
  C4K32_0210: Fatty acid desaturase [K00507; EC 1.14.19.1]
  C4K32_6317: F-type H+-transporting ATPase subunit a [K02108]
  C4K32_6315: F-type H+-transporting ATPase subunit b [K02109]
  C4K32_6316: F-type H+-transporting ATPase subunit c [K02110]
  C4K32_6313: F-type H+/Na+-transporting ATPase subunit alpha [K02111; EC 7.1.2.2, 7.2.2.1]
  C4K32_6311: F-type H+/Na+-transporting ATPase subunit beta [K02112; EC 7.1.2.2, 7.2.2.1]
  C4K32_6314: F-type H+-transporting ATPase subunit delta [K02113]
  C4K32_6310: F-type H+-transporting ATPase subunit epsilon [K02114]
  C4K32_6312: F-type H+-transporting ATPase subunit gamma [K02115]
  C4K32_0063: cytochrome c oxidase assembly protein subunit 11 [K02258]
  C4K32_0336: Alternative cytochrome c oxidase polypeptide CoxM [K02275; EC 7.1.1.9]
  C4K32_0338: Alternative cytochrome c oxidase polypeptide CoxO [K02276; EC 7.1.1.9]
  C4K32_0340: cytochrome c oxidase subunit IV [K02277; EC 7.1.1.9]
  C4K32_5124: cytochrome o ubiquinol oxidase subunit III [K02299]
  C4K32_5123: cytochrome o ubiquinol oxidase subunit IV [K02300]
  C4K32_0518: lipopolysaccharide heptosyltransferase I [K02841; EC 2.4.99.23]
  C4K32_0517: lipopolysaccharide heptosyltransferase II [K02843; EC 2.4.99.24]
  C4K32_0519: UDP-glucose:(heptosyl)LPS alpha-1,3-glucosyltransferase [K02844; EC 2.4.1.-]
  C4K32_0520: lipopolysaccharide core heptose(I) kinase [K02848; EC 2.7.1.235]
  C4K32_5156: cell division protein FtsI (penicillin-binding protein 3) [K03587; EC 3.4.16.4]
  C4K32_5933: peptidoglycan glycosyltransferase [K03814; EC 2.4.99.28]
  C4K32_2627: vanillate monooxygenase [K03862; EC 1.14.13.82]
  C4K32_2626: vanillate monooxygenase ferredoxin subunit [K03863]
  C4K32_5380: NADH:quinone reductase (non-electrogenic) [K03885; EC 1.6.5.9]
  C4K32_5329: penicillin-binding protein 1B [K05365; EC 2.4.99.28, 3.4.16.4]
  C4K32_0456: penicillin-binding protein 1A [K05366; EC 2.4.99.28, 3.4.16.4]
  C4K32_0738: penicillin-binding protein 1C [K05367; EC 2.4.99.28]
  C4K32_5526: serine-type D-Ala-D-Ala carboxypeptidase (penicillin-binding protein 5/6) [K07258; EC 3.4.16.4]
  C4K32_0335: Cytochrome c [K08738]
  C4K32_4927: Cytochrome c [K08738]
  C4K32_4248: L-ornithine N5-monooxygenase [K10531; EC 1.14.13.195, 1.14.13.196]
  C4K32_4805: sulfoquinovose isomerase [K18479; EC 5.3.1.31]
  C4K32_5956: phosphoethanolamine/phosphocholine phosphatase [K21830; EC 3.1.3.75]
  C4K32_3572: 2-(all-trans-polyprenyl)phenol 6-hydroxylase (prephenate) accessory factor UbiT [K24843]
  C4K32_3265: putative citryl serine decarboxylase [K28705; EC 4.1.1.-]

This pathway is Metabolic pathways - Pseudomonas chlororaphis subsp. piscium.
KEGG pathway pchp01100

Modules complete in this genome:
  Valine/isoleucine biosynthesis, pyruvate => valine / 2-oxobutanoate => isoleucine (M00019)
  Shikimate pathway, phosphoenolpyruvate + erythrose-4P => chorismate (M00022)
  Tryptophan biosynthesis, chorismate => tryptophan (M00023)
  Phenylalanine biosynthesis, chorismate => phenylpyruvate => phenylalanine (M00024)
  Riboflavin biosynthesis, plants and bacteria, GTP => riboflavin/FMN/FAD (M00125)
  Histidine biosynthesis, PRPP => histidine (M00026)
  Ornithine biosynthesis, glutamate => ornithine (M00028)
  Pyrimidine degradation, uracil => beta-alanine, thymine => 3-aminoisobutanoate (M00046)
  De novo purine biosynthesis, PRPP + glutamine => IMP (M00048)
  Adenine ribonucleotide biosynthesis, IMP => ADP,ATP (M00049)
  Guanine ribonucleotide biosynthesis, IMP => GDP,GTP (M00050)
  Pyrimidine ribonucleotide biosynthesis, UMP => UDP/UTP,CDP/CTP (M00052)
  Cytochrome c oxidase, cbb3-type (M00156)
  Deoxyribonucleotide biosynthesis, ADP/GDP/CDP/UDP => dATP/dGTP/dCTP/dUTP (M00053)
  Leucine degradation, leucine => acetoacetate + acetyl-CoA (M00036)
  Tyrosine biosynthesis, chorismate => arogenate => tyrosine (M00040)
  beta-Oxidation, acyl-CoA synthesis (M00086)
  CMP-KDO biosynthesis, ribulose-5P => CMP-KDO (M00063)
  Cysteine biosynthesis, homocysteine + serine => cysteine (M00338)
  Tyrosine degradation, tyrosine => homogentisate (M00044)
  Histidine degradation, histidine => N-formiminoglutamate => glutamate (M00045)
  NADH:quinone oxidoreductase, prokaryotes (M00144)
  Succinate dehydrogenase, prokaryotes (M00149)
  Citrate cycle, first carbon oxidation, oxaloacetate => 2-oxoglutarate (M00010)
  Citrate cycle, second carbon oxidation, 2-oxoglutarate => oxaloacetate (M00011)
  Glycolysis, core module involving three-carbon compounds (M00002)
  Gluconeogenesis, oxaloacetate => fructose-6P (M00003)
  Pentose phosphate pathway (Pentose phosphate cycle) (M00004)
  PRPP biosynthesis, ribose-5P => PRPP (M00005)
  Pentose phosphate pathway, oxidative phase, glucose-6P => ribulose-5P (M00006)
  NAD biosynthesis, aspartate => quinolinate => NAD (M00115)
  Ubiquinone biosynthesis, prokaryotes, chorismate (+ polyprenyl-PP) => ubiquinol (M00117)
  Glutathione biosynthesis, glutamate => glutathione (M00118)
  Pantothenate biosynthesis, valine/L-aspartate => pantothenate (M00119)
  Pentose phosphate pathway, non-oxidative phase, fructose-6P => ribose-5P (M00007)
  Entner-Doudoroff pathway, glucose-6P => glyceraldehyde-3P + pyruvate (M00008)
  Citrate cycle (TCA cycle, Krebs cycle) (M00009)
  Proline biosynthesis, glutamate => proline (M00015)
  Lysine biosynthesis, succinyl-DAP pathway, aspartate => lysine (M00016)
  Threonine biosynthesis, aspartate => homoserine => threonine (M00018)
  Coenzyme A biosynthesis, pantothenate => CoA (M00120)
  Heme biosynthesis, plants and bacteria, glutamate => heme (M00121)
  Cobalamin biosynthesis, cobyrinate a,c-diamide => cobalamin (M00122)
  Biotin biosynthesis, pimeloyl-ACP/CoA => biotin (M00123)
  Pyridoxal phosphate biosynthesis, erythrose-4P => pyridoxal-P (M00124)
  Assimilatory sulfate reduction, sulfate => H2S (M00176)
  Cytochrome bc1 complex respiratory unit (M00151)
  Cytochrome c oxidase, prokaryotes (M00155)
  UDP-Glc biosynthesis, Glc => UDP-Glc (M00549)
  Und-P-alpha-L-Ara4N biosynthesis, UDP-Glc => UDP-L-Ara4FN => Und-P-alpha-L-Ara4N (M00761)
  Cytochrome o ubiquinol oxidase (M00417)
  Assimilatory nitrate reduction, nitrate => ammonia (M00531)
  Dissimilatory nitrate reduction, nitrate => ammonia (M00530)
  Benzoate degradation, benzoate => catechol / methylbenzoate => methylcatechol (M00551)
  Anthranilate degradation, anthranilate => catechol (M00637)
  Catechol ortho-cleavage, catechol => 3-oxoadipate (M00568)
  Isoleucine biosynthesis, threonine => 2-oxobutanoate => isoleucine (M00570)
  F-type ATPase, prokaryotes and chloroplasts (M00157)
  Leucine biosynthesis, 2-oxoisovalerate => 2-oxoisocaproate (M00432)
  Fatty acid biosynthesis, initiation (M00082)
  Fatty acid biosynthesis, elongation (M00083)
  Pyruvate oxidation, pyruvate => acetyl-CoA (M00307)
  beta-Oxidation (M00087)
  Phosphatidylethanolamine (PE) biosynthesis, PA => PS => PE (M00093)
  dTDP-L-Rha biosynthesis, Glc-1P => dTDP-L-Rha (M00793)
  Arginine succinyltransferase pathway, arginine => glutamate (M00879)
  Lipoic acid biosynthesis, plants and bacteria, octanoyl-ACP => dihydrolipoyl-E2/H (M00881)
  Pyrimidine deoxyribonucleotide biosynthesis, UDP => dTTP (M00938)
  Betaine degradation, bacteria, betaine => pyruvate (M00975)
  D-Arginine racemization, D-arginine => L-arginine (M00947)
  Hydroxyproline degradation, trans-4-hydroxy-L-proline => 2-oxoglutarate (M00948)
  Proline degradation, proline => glutamate (M00970)
  Lysine degradation, bacteria, L-lysine => glutarate => succinate/acetyl-CoA (M00957)
  UDP-GlcNAc biosynthesis, prokaryotes, Fru-6P => UDP-GlcNAc (M00909)
  Ubiquinone biosynthesis, O2-independent, prokaryotes, chorismate (+ polyprenyl-PP) => ubiquinol (M00989)
  UDP-MurNAc biosynthesis, Fru-6P => UDP-MurNAc (M00995)
  PreQ1 biosynthesis, GTP => 7-Aminomethyl-7-deazaguanine (M00988)
  Achromobactin biosynthesis, serine + citrate => achromobactin (M01058)
  UDP-GlcA/GalA biosynthesis, UDP-Glc => UDP-GlcA => UDP-GalA (M00999)
  UDP-ManNAcA biosynthesis, UDP-GlcNAc => UDP-ManNAcA (M01014)
  UDP-MurNAc biosynthesis, anhMurNAc => UDP-MurNAc (M00996)
  Methylcitrate cycle (M00982)
  GDP-Man biosynthesis, Fru-6P => GDP-Man (M01000)
  GDP-6-deoxy-Tal biosynthesis, GDP-Man => GDP-6-deoxy-Tal (M01019)
